Diacylglycerol O-acyltransferase 1 (gene DGAT1, UniProt O75907, HMDBP00243, locus 8q24.3); also called ACAT-related gene product 1, Diglyceride acyltransferase, Acyl-CoA retinol O-fatty-acyltransferase, ARAT, Retinol O-fatty-acyltransferase (part 18 of 114)

Organism: Homo sapiens

Pathways
De Novo Triacylglycerol Biosynthesis TG(16:1(9Z)/22:4(7Z,10Z,13Z,16Z)/20:2(11Z,14Z)) (SMP32921); De Novo Triacylglycerol Biosynthesis TG(16:1(9Z)/22:4(7Z,10Z,13Z,16Z)/20:3(5Z,8Z,11Z)) (SMP21517); De Novo Triacylglycerol Biosynthesis TG(16:1(9Z)/22:4(7Z,10Z,13Z,16Z)/20:3(8Z,11Z,14Z)) (SMP32922); De Novo Triacylglycerol Biosynthesis TG(16:1(9Z)/22:4(7Z,10Z,13Z,16Z)/20:4(5Z,8Z,11Z,14Z)) (SMP21522); De Novo Triacylglycerol Biosynthesis TG(16:1(9Z)/22:4(7Z,10Z,13Z,16Z)/20:4(8Z,11Z,14Z,17Z)) (SMP21528); De Novo Triacylglycerol Biosynthesis TG(16:1(9Z)/22:4(7Z,10Z,13Z,16Z)/20:5(5Z,8Z,11Z,14Z,17Z)) (SMP21529); De Novo Triacylglycerol Biosynthesis TG(16:1(9Z)/22:4(7Z,10Z,13Z,16Z)/22:1(13Z)) (SMP21518); De Novo Triacylglycerol Biosynthesis TG(16:1(9Z)/22:4(7Z,10Z,13Z,16Z)/22:2(13Z,16Z)) (SMP21523); De Novo Triacylglycerol Biosynthesis TG(16:1(9Z)/22:4(7Z,10Z,13Z,16Z)/22:4(7Z,10Z,13Z,16Z)) (SMP21524); De Novo Triacylglycerol Biosynthesis TG(16:1(9Z)/22:4(7Z,10Z,13Z,16Z)/22:5(4Z,7Z,10Z,13Z,16Z)) (SMP21525); De Novo Triacylglycerol Biosynthesis TG(16:1(9Z)/22:4(7Z,10Z,13Z,16Z)/22:5(7Z,10Z,13Z,16Z,19Z)) (SMP21530); De Novo Triacylglycerol Biosynthesis TG(16:1(9Z)/22:4(7Z,10Z,13Z,16Z)/22:6(4Z,7Z,10Z,13Z,16Z,19Z)) (SMP21531); De Novo Triacylglycerol Biosynthesis TG(16:1(9Z)/22:4(7Z,10Z,13Z,16Z)/24:1(15Z)) (SMP21519); De Novo Triacylglycerol Biosynthesis TG(16:1(9Z)/22:5(4Z,7Z,10Z,13Z,16Z)/16:1(9Z)) (SMP21532); De Novo Triacylglycerol Biosynthesis TG(16:1(9Z)/22:5(4Z,7Z,10Z,13Z,16Z)/18:1(11Z)) (SMP21533); De Novo Triacylglycerol Biosynthesis TG(16:1(9Z)/22:5(4Z,7Z,10Z,13Z,16Z)/18:1(9Z)) (SMP21534); De Novo Triacylglycerol Biosynthesis TG(16:1(9Z)/22:5(4Z,7Z,10Z,13Z,16Z)/18:2(9Z,12Z)) (SMP21539); De Novo Triacylglycerol Biosynthesis TG(16:1(9Z)/22:5(4Z,7Z,10Z,13Z,16Z)/18:3(6Z,9Z,12Z)) (SMP21540); De Novo Triacylglycerol Biosynthesis TG(16:1(9Z)/22:5(4Z,7Z,10Z,13Z,16Z)/18:3(9Z,12Z,15Z)) (SMP21545); De Novo Triacylglycerol Biosynthesis TG(16:1(9Z)/22:5(4Z,7Z,10Z,13Z,16Z)/18:4(6Z,9Z,12Z,15Z)) (SMP21546); De Novo Triacylglycerol Biosynthesis TG(16:1(9Z)/22:5(4Z,7Z,10Z,13Z,16Z)/20:1(11Z)) (SMP21535); De Novo Triacylglycerol Biosynthesis TG(16:1(9Z)/22:5(4Z,7Z,10Z,13Z,16Z)/20:2(11Z,14Z)) (SMP32923); De Novo Triacylglycerol Biosynthesis TG(16:1(9Z)/22:5(4Z,7Z,10Z,13Z,16Z)/20:3(5Z,8Z,11Z)) (SMP21536); De Novo Triacylglycerol Biosynthesis TG(16:1(9Z)/22:5(4Z,7Z,10Z,13Z,16Z)/20:3(8Z,11Z,14Z)) (SMP32924); De Novo Triacylglycerol Biosynthesis TG(16:1(9Z)/22:5(4Z,7Z,10Z,13Z,16Z)/20:4(5Z,8Z,11Z,14Z)) (SMP21541); De Novo Triacylglycerol Biosynthesis TG(16:1(9Z)/22:5(4Z,7Z,10Z,13Z,16Z)/20:4(8Z,11Z,14Z,17Z)) (SMP21547); De Novo Triacylglycerol Biosynthesis TG(16:1(9Z)/22:5(4Z,7Z,10Z,13Z,16Z)/20:5(5Z,8Z,11Z,14Z,17Z)) (SMP21548); De Novo Triacylglycerol Biosynthesis TG(16:1(9Z)/22:5(4Z,7Z,10Z,13Z,16Z)/22:1(13Z)) (SMP21537); De Novo Triacylglycerol Biosynthesis TG(16:1(9Z)/22:5(4Z,7Z,10Z,13Z,16Z)/22:2(13Z,16Z)) (SMP21542); De Novo Triacylglycerol Biosynthesis TG(16:1(9Z)/22:5(4Z,7Z,10Z,13Z,16Z)/22:4(7Z,10Z,13Z,16Z)) (SMP21543); De Novo Triacylglycerol Biosynthesis TG(16:1(9Z)/22:5(4Z,7Z,10Z,13Z,16Z)/22:5(4Z,7Z,10Z,13Z,16Z)) (SMP21544); De Novo Triacylglycerol Biosynthesis TG(16:1(9Z)/22:5(4Z,7Z,10Z,13Z,16Z)/22:5(7Z,10Z,13Z,16Z,19Z)) (SMP21549); De Novo Triacylglycerol Biosynthesis TG(16:1(9Z)/22:5(4Z,7Z,10Z,13Z,16Z)/22:6(4Z,7Z,10Z,13Z,16Z,19Z)) (SMP21550); De Novo Triacylglycerol Biosynthesis TG(16:1(9Z)/22:5(4Z,7Z,10Z,13Z,16Z)/24:1(15Z)) (SMP21538); De Novo Triacylglycerol Biosynthesis TG(16:1(9Z)/22:5(7Z,10Z,13Z,16Z,19Z)/16:1(9Z)) (SMP21627); De Novo Triacylglycerol Biosynthesis TG(16:1(9Z)/22:5(7Z,10Z,13Z,16Z,19Z)/18:1(11Z)) (SMP21628); De Novo Triacylglycerol Biosynthesis TG(16:1(9Z)/22:5(7Z,10Z,13Z,16Z,19Z)/18:1(9Z)) (SMP21629); De Novo Triacylglycerol Biosynthesis TG(16:1(9Z)/22:5(7Z,10Z,13Z,16Z,19Z)/18:2(9Z,12Z)) (SMP21634); De Novo Triacylglycerol Biosynthesis TG(16:1(9Z)/22:5(7Z,10Z,13Z,16Z,19Z)/18:3(6Z,9Z,12Z)) (SMP21635); De Novo Triacylglycerol Biosynthesis TG(16:1(9Z)/22:5(7Z,10Z,13Z,16Z,19Z)/18:3(9Z,12Z,15Z)) (SMP21640); De Novo Triacylglycerol Biosynthesis TG(16:1(9Z)/22:5(7Z,10Z,13Z,16Z,19Z)/18:4(6Z,9Z,12Z,15Z)) (SMP21641); De Novo Triacylglycerol Biosynthesis TG(16:1(9Z)/22:5(7Z,10Z,13Z,16Z,19Z)/20:1(11Z)) (SMP21630); De Novo Triacylglycerol Biosynthesis TG(16:1(9Z)/22:5(7Z,10Z,13Z,16Z,19Z)/20:2(11Z,14Z)) (SMP32925); De Novo Triacylglycerol Biosynthesis TG(16:1(9Z)/22:5(7Z,10Z,13Z,16Z,19Z)/20:3(5Z,8Z,11Z)) (SMP21631); De Novo Triacylglycerol Biosynthesis TG(16:1(9Z)/22:5(7Z,10Z,13Z,16Z,19Z)/20:3(8Z,11Z,14Z)) (SMP32926); De Novo Triacylglycerol Biosynthesis TG(16:1(9Z)/22:5(7Z,10Z,13Z,16Z,19Z)/20:4(5Z,8Z,11Z,14Z)) (SMP21636); De Novo Triacylglycerol Biosynthesis TG(16:1(9Z)/22:5(7Z,10Z,13Z,16Z,19Z)/20:4(8Z,11Z,14Z,17Z)) (SMP21642); De Novo Triacylglycerol Biosynthesis TG(16:1(9Z)/22:5(7Z,10Z,13Z,16Z,19Z)/20:5(5Z,8Z,11Z,14Z,17Z)) (SMP21643); De Novo Triacylglycerol Biosynthesis TG(16:1(9Z)/22:5(7Z,10Z,13Z,16Z,19Z)/22:1(13Z)) (SMP21632); De Novo Triacylglycerol Biosynthesis TG(16:1(9Z)/22:5(7Z,10Z,13Z,16Z,19Z)/22:2(13Z,16Z)) (SMP21637); De Novo Triacylglycerol Biosynthesis TG(16:1(9Z)/22:5(7Z,10Z,13Z,16Z,19Z)/22:4(7Z,10Z,13Z,16Z)) (SMP21638); De Novo Triacylglycerol Biosynthesis TG(16:1(9Z)/22:5(7Z,10Z,13Z,16Z,19Z)/22:5(4Z,7Z,10Z,13Z,16Z)) (SMP21639); De Novo Triacylglycerol Biosynthesis TG(16:1(9Z)/22:5(7Z,10Z,13Z,16Z,19Z)/22:5(7Z,10Z,13Z,16Z,19Z)) (SMP21644); De Novo Triacylglycerol Biosynthesis TG(16:1(9Z)/22:5(7Z,10Z,13Z,16Z,19Z)/22:6(4Z,7Z,10Z,13Z,16Z,19Z)) (SMP21645); De Novo Triacylglycerol Biosynthesis TG(16:1(9Z)/22:5(7Z,10Z,13Z,16Z,19Z)/24:1(15Z)) (SMP21633); De Novo Triacylglycerol Biosynthesis TG(16:1(9Z)/22:6(4Z,7Z,10Z,13Z,16Z,19Z)/16:1(9Z)) (SMP21646); De Novo Triacylglycerol Biosynthesis TG(16:1(9Z)/22:6(4Z,7Z,10Z,13Z,16Z,19Z)/18:1(11Z)) (SMP21647); De Novo Triacylglycerol Biosynthesis TG(16:1(9Z)/22:6(4Z,7Z,10Z,13Z,16Z,19Z)/18:1(9Z)) (SMP21648); De Novo Triacylglycerol Biosynthesis TG(16:1(9Z)/22:6(4Z,7Z,10Z,13Z,16Z,19Z)/18:2(9Z,12Z)) (SMP21653); De Novo Triacylglycerol Biosynthesis TG(16:1(9Z)/22:6(4Z,7Z,10Z,13Z,16Z,19Z)/18:3(6Z,9Z,12Z)) (SMP21654); De Novo Triacylglycerol Biosynthesis TG(16:1(9Z)/22:6(4Z,7Z,10Z,13Z,16Z,19Z)/18:3(9Z,12Z,15Z)) (SMP21659); De Novo Triacylglycerol Biosynthesis TG(16:1(9Z)/22:6(4Z,7Z,10Z,13Z,16Z,19Z)/18:4(6Z,9Z,12Z,15Z)) (SMP21660); De Novo Triacylglycerol Biosynthesis TG(16:1(9Z)/22:6(4Z,7Z,10Z,13Z,16Z,19Z)/20:1(11Z)) (SMP21649); De Novo Triacylglycerol Biosynthesis TG(16:1(9Z)/22:6(4Z,7Z,10Z,13Z,16Z,19Z)/20:2(11Z,14Z)) (SMP32927); De Novo Triacylglycerol Biosynthesis TG(16:1(9Z)/22:6(4Z,7Z,10Z,13Z,16Z,19Z)/20:3(5Z,8Z,11Z)) (SMP21650); De Novo Triacylglycerol Biosynthesis TG(16:1(9Z)/22:6(4Z,7Z,10Z,13Z,16Z,19Z)/20:3(8Z,11Z,14Z)) (SMP32928); De Novo Triacylglycerol Biosynthesis TG(16:1(9Z)/22:6(4Z,7Z,10Z,13Z,16Z,19Z)/20:4(5Z,8Z,11Z,14Z)) (SMP21655); De Novo Triacylglycerol Biosynthesis TG(16:1(9Z)/22:6(4Z,7Z,10Z,13Z,16Z,19Z)/20:4(8Z,11Z,14Z,17Z)) (SMP21661); De Novo Triacylglycerol Biosynthesis TG(16:1(9Z)/22:6(4Z,7Z,10Z,13Z,16Z,19Z)/20:5(5Z,8Z,11Z,14Z,17Z)) (SMP21662); De Novo Triacylglycerol Biosynthesis TG(16:1(9Z)/22:6(4Z,7Z,10Z,13Z,16Z,19Z)/22:1(13Z)) (SMP21651); De Novo Triacylglycerol Biosynthesis TG(16:1(9Z)/22:6(4Z,7Z,10Z,13Z,16Z,19Z)/22:2(13Z,16Z)) (SMP21656); De Novo Triacylglycerol Biosynthesis TG(16:1(9Z)/22:6(4Z,7Z,10Z,13Z,16Z,19Z)/22:4(7Z,10Z,13Z,16Z)) (SMP21657); De Novo Triacylglycerol Biosynthesis TG(16:1(9Z)/22:6(4Z,7Z,10Z,13Z,16Z,19Z)/22:5(4Z,7Z,10Z,13Z,16Z)) (SMP21658); De Novo Triacylglycerol Biosynthesis TG(16:1(9Z)/22:6(4Z,7Z,10Z,13Z,16Z,19Z)/22:5(7Z,10Z,13Z,16Z,19Z)) (SMP21663); De Novo Triacylglycerol Biosynthesis TG(16:1(9Z)/22:6(4Z,7Z,10Z,13Z,16Z,19Z)/22:6(4Z,7Z,10Z,13Z,16Z,19Z)) (SMP21664); De Novo Triacylglycerol Biosynthesis TG(16:1(9Z)/22:6(4Z,7Z,10Z,13Z,16Z,19Z)/24:1(15Z)) (SMP21652); De Novo Triacylglycerol Biosynthesis TG(16:1(9Z)/24:0/16:1(9Z)) (SMP21281); De Novo Triacylglycerol Biosynthesis TG(16:1(9Z)/24:0/18:1(11Z)) (SMP21282); De Novo Triacylglycerol Biosynthesis TG(16:1(9Z)/24:0/18:1(9Z)) (SMP21283); De Novo Triacylglycerol Biosynthesis TG(16:1(9Z)/24:0/18:2(9Z,12Z)) (SMP21288); De Novo Triacylglycerol Biosynthesis TG(16:1(9Z)/24:0/18:3(6Z,9Z,12Z)) (SMP21289); De Novo Triacylglycerol Biosynthesis TG(16:1(9Z)/24:0/18:3(9Z,12Z,15Z)) (SMP21294); De Novo Triacylglycerol Biosynthesis TG(16:1(9Z)/24:0/18:4(6Z,9Z,12Z,15Z)) (SMP21295); De Novo Triacylglycerol Biosynthesis TG(16:1(9Z)/24:0/20:1(11Z)) (SMP21284); De Novo Triacylglycerol Biosynthesis TG(16:1(9Z)/24:0/20:2(11Z,14Z)) (SMP32929); De Novo Triacylglycerol Biosynthesis TG(16:1(9Z)/24:0/20:3(5Z,8Z,11Z)) (SMP21285); De Novo Triacylglycerol Biosynthesis TG(16:1(9Z)/24:0/20:3(8Z,11Z,14Z)) (SMP32930); De Novo Triacylglycerol Biosynthesis TG(16:1(9Z)/24:0/20:4(5Z,8Z,11Z,14Z)) (SMP21290); De Novo Triacylglycerol Biosynthesis TG(16:1(9Z)/24:0/20:4(8Z,11Z,14Z,17Z)) (SMP21296); De Novo Triacylglycerol Biosynthesis TG(16:1(9Z)/24:0/20:5(5Z,8Z,11Z,14Z,17Z)) (SMP21297); De Novo Triacylglycerol Biosynthesis TG(16:1(9Z)/24:0/22:1(13Z)) (SMP21286); De Novo Triacylglycerol Biosynthesis TG(16:1(9Z)/24:0/22:2(13Z,16Z)) (SMP21291); De Novo Triacylglycerol Biosynthesis TG(16:1(9Z)/24:0/22:4(7Z,10Z,13Z,16Z)) (SMP21292); De Novo Triacylglycerol Biosynthesis TG(16:1(9Z)/24:0/22:5(4Z,7Z,10Z,13Z,16Z)) (SMP21293); De Novo Triacylglycerol Biosynthesis TG(16:1(9Z)/24:0/22:5(7Z,10Z,13Z,16Z,19Z)) (SMP21298); De Novo Triacylglycerol Biosynthesis TG(16:1(9Z)/24:0/22:6(4Z,7Z,10Z,13Z,16Z,19Z)) (SMP21299); De Novo Triacylglycerol Biosynthesis TG(16:1(9Z)/24:0/24:1(15Z)) (SMP21287); De Novo Triacylglycerol Biosynthesis TG(16:1(9Z)/24:1(15Z)/16:1(9Z)) (SMP21422); De Novo Triacylglycerol Biosynthesis TG(16:1(9Z)/24:1(15Z)/18:1(11Z)) (SMP21423); De Novo Triacylglycerol Biosynthesis TG(16:1(9Z)/24:1(15Z)/18:1(9Z)) (SMP21424); De Novo Triacylglycerol Biosynthesis TG(16:1(9Z)/24:1(15Z)/18:2(9Z,12Z)) (SMP21429); De Novo Triacylglycerol Biosynthesis TG(16:1(9Z)/24:1(15Z)/18:3(6Z,9Z,12Z)) (SMP21430); De Novo Triacylglycerol Biosynthesis TG(16:1(9Z)/24:1(15Z)/18:3(9Z,12Z,15Z)) (SMP21435); De Novo Triacylglycerol Biosynthesis TG(16:1(9Z)/24:1(15Z)/18:4(6Z,9Z,12Z,15Z)) (SMP21436); De Novo Triacylglycerol Biosynthesis TG(16:1(9Z)/24:1(15Z)/20:1(11Z)) (SMP21425); De Novo Triacylglycerol Biosynthesis TG(16:1(9Z)/24:1(15Z)/20:2(11Z,14Z)) (SMP32931); De Novo Triacylglycerol Biosynthesis TG(16:1(9Z)/24:1(15Z)/20:3(5Z,8Z,11Z)) (SMP21426); De Novo Triacylglycerol Biosynthesis TG(16:1(9Z)/24:1(15Z)/20:3(8Z,11Z,14Z)) (SMP32932); De Novo Triacylglycerol Biosynthesis TG(16:1(9Z)/24:1(15Z)/20:4(5Z,8Z,11Z,14Z)) (SMP21431); De Novo Triacylglycerol Biosynthesis TG(16:1(9Z)/24:1(15Z)/20:4(8Z,11Z,14Z,17Z)) (SMP21437); De Novo Triacylglycerol Biosynthesis TG(16:1(9Z)/24:1(15Z)/20:5(5Z,8Z,11Z,14Z,17Z)) (SMP21438); De Novo Triacylglycerol Biosynthesis TG(16:1(9Z)/24:1(15Z)/22:1(13Z)) (SMP21427); De Novo Triacylglycerol Biosynthesis TG(16:1(9Z)/24:1(15Z)/22:2(13Z,16Z)) (SMP21432); De Novo Triacylglycerol Biosynthesis TG(16:1(9Z)/24:1(15Z)/22:4(7Z,10Z,13Z,16Z)) (SMP21433); De Novo Triacylglycerol Biosynthesis TG(16:1(9Z)/24:1(15Z)/22:5(4Z,7Z,10Z,13Z,16Z)) (SMP21434); De Novo Triacylglycerol Biosynthesis TG(16:1(9Z)/24:1(15Z)/22:5(7Z,10Z,13Z,16Z,19Z)) (SMP21439); De Novo Triacylglycerol Biosynthesis TG(16:1(9Z)/24:1(15Z)/22:6(4Z,7Z,10Z,13Z,16Z,19Z)) (SMP21440); De Novo Triacylglycerol Biosynthesis TG(16:1(9Z)/24:1(15Z)/24:1(15Z)) (SMP21428); De Novo Triacylglycerol Biosynthesis TG(18:0/14:0/14:1(9Z)) (SMP18247); De Novo Triacylglycerol Biosynthesis TG(18:0/14:0/16:1(9Z)) (SMP16039); De Novo Triacylglycerol Biosynthesis TG(18:0/14:0/18:0) (SMP16040); De Novo Triacylglycerol Biosynthesis TG(18:0/14:0/18:1(11Z)) (SMP16041); De Novo Triacylglycerol Biosynthesis TG(18:0/14:0/18:1(9Z)) (SMP16042); De Novo Triacylglycerol Biosynthesis TG(18:0/14:0/18:2(9Z,12Z)) (SMP16043); De Novo Triacylglycerol Biosynthesis TG(18:0/14:0/18:3(6Z,9Z,12Z)) (SMP18252); De Novo Triacylglycerol Biosynthesis TG(18:0/14:0/18:3(9Z,12Z,15Z)) (SMP18257); De Novo Triacylglycerol Biosynthesis TG(18:0/14:0/18:4(6Z,9Z,12Z,15Z)) (SMP18258); De Novo Triacylglycerol Biosynthesis TG(18:0/14:0/20:0) (SMP18244); De Novo Triacylglycerol Biosynthesis TG(18:0/14:0/20:1(11Z)) (SMP18248); De Novo Triacylglycerol Biosynthesis TG(18:0/14:0/20:2(11Z,14Z)) (SMP32933); De Novo Triacylglycerol Biosynthesis TG(18:0/14:0/20:3(5Z,8Z,11Z)) (SMP18249); De Novo Triacylglycerol Biosynthesis TG(18:0/14:0/20:3(8Z,11Z,14Z)) (SMP32934); De Novo Triacylglycerol Biosynthesis TG(18:0/14:0/20:4(5Z,8Z,11Z,14Z)) (SMP18253); De Novo Triacylglycerol Biosynthesis TG(18:0/14:0/20:4(8Z,11Z,14Z,17Z)) (SMP18259); De Novo Triacylglycerol Biosynthesis TG(18:0/14:0/20:5(5Z,8Z,11Z,14Z,17Z)) (SMP18260); De Novo Triacylglycerol Biosynthesis TG(18:0/14:0/22:0) (SMP18245); De Novo Triacylglycerol Biosynthesis TG(18:0/14:0/22:1(13Z)) (SMP18250); De Novo Triacylglycerol Biosynthesis TG(18:0/14:0/22:2(13Z,16Z)) (SMP18254); De Novo Triacylglycerol Biosynthesis TG(18:0/14:0/22:4(7Z,10Z,13Z,16Z)) (SMP18255); De Novo Triacylglycerol Biosynthesis TG(18:0/14:0/22:5(4Z,7Z,10Z,13Z,16Z)) (SMP18256); De Novo Triacylglycerol Biosynthesis TG(18:0/14:0/22:5(7Z,10Z,13Z,16Z,19Z)) (SMP18261); De Novo Triacylglycerol Biosynthesis TG(18:0/14:0/22:6(4Z,7Z,10Z,13Z,16Z,19Z)) (SMP18262); De Novo Triacylglycerol Biosynthesis TG(18:0/14:0/24:0) (SMP18246); De Novo Triacylglycerol Biosynthesis TG(18:0/14:0/24:1(15Z)) (SMP18251); De Novo Triacylglycerol Biosynthesis TG(18:0/14:1(9Z)/14:1(9Z)) (SMP18399); De Novo Triacylglycerol Biosynthesis TG(18:0/14:1(9Z)/16:1(9Z)) (SMP18400); De Novo Triacylglycerol Biosynthesis TG(18:0/14:1(9Z)/18:0) (SMP18395); De Novo Triacylglycerol Biosynthesis TG(18:0/14:1(9Z)/18:1(11Z)) (SMP18401); De Novo Triacylglycerol Biosynthesis TG(18:0/14:1(9Z)/18:1(9Z)) (SMP18402); De Novo Triacylglycerol Biosynthesis TG(18:0/14:1(9Z)/18:2(9Z,12Z)) (SMP18407); De Novo Triacylglycerol Biosynthesis TG(18:0/14:1(9Z)/18:3(6Z,9Z,12Z)) (SMP18408); De Novo Triacylglycerol Biosynthesis TG(18:0/14:1(9Z)/18:3(9Z,12Z,15Z)) (SMP18413); De Novo Triacylglycerol Biosynthesis TG(18:0/14:1(9Z)/18:4(6Z,9Z,12Z,15Z)) (SMP18414); De Novo Triacylglycerol Biosynthesis TG(18:0/14:1(9Z)/20:0) (SMP18396); De Novo Triacylglycerol Biosynthesis TG(18:0/14:1(9Z)/20:1(11Z)) (SMP18403); De Novo Triacylglycerol Biosynthesis TG(18:0/14:1(9Z)/20:2(11Z,14Z)) (SMP32935); De Novo Triacylglycerol Biosynthesis TG(18:0/14:1(9Z)/20:3(5Z,8Z,11Z)) (SMP18404); De Novo Triacylglycerol Biosynthesis TG(18:0/14:1(9Z)/20:3(8Z,11Z,14Z)) (SMP32936); De Novo Triacylglycerol Biosynthesis TG(18:0/14:1(9Z)/20:4(5Z,8Z,11Z,14Z)) (SMP18409); De Novo Triacylglycerol Biosynthesis TG(18:0/14:1(9Z)/20:4(8Z,11Z,14Z,17Z)) (SMP18415); De Novo Triacylglycerol Biosynthesis TG(18:0/14:1(9Z)/20:5(5Z,8Z,11Z,14Z,17Z)) (SMP18416); De Novo Triacylglycerol Biosynthesis TG(18:0/14:1(9Z)/22:0) (SMP18397); De Novo Triacylglycerol Biosynthesis TG(18:0/14:1(9Z)/22:1(13Z)) (SMP18405); De Novo Triacylglycerol Biosynthesis TG(18:0/14:1(9Z)/22:2(13Z,16Z)) (SMP18410); De Novo Triacylglycerol Biosynthesis TG(18:0/14:1(9Z)/22:4(7Z,10Z,13Z,16Z)) (SMP18411); De Novo Triacylglycerol Biosynthesis TG(18:0/14:1(9Z)/22:5(4Z,7Z,10Z,13Z,16Z)) (SMP18412); De Novo Triacylglycerol Biosynthesis TG(18:0/14:1(9Z)/22:5(7Z,10Z,13Z,16Z,19Z)) (SMP18417); De Novo Triacylglycerol Biosynthesis TG(18:0/14:1(9Z)/22:6(4Z,7Z,10Z,13Z,16Z,19Z)) (SMP18418); De Novo Triacylglycerol Biosynthesis TG(18:0/14:1(9Z)/24:0) (SMP18398); De Novo Triacylglycerol Biosynthesis TG(18:0/14:1(9Z)/24:1(15Z)) (SMP18406); De Novo Triacylglycerol Biosynthesis TG(18:0/15:0/14:1(9Z)) (SMP18267); De Novo Triacylglycerol Biosynthesis TG(18:0/15:0/16:1(9Z)) (SMP18268); De Novo Triacylglycerol Biosynthesis TG(18:0/15:0/18:0) (SMP18263); De Novo Triacylglycerol Biosynthesis TG(18:0/15:0/18:1(11Z)) (SMP18269); De Novo Triacylglycerol Biosynthesis TG(18:0/15:0/18:1(9Z)) (SMP18270); De Novo Triacylglycerol Biosynthesis TG(18:0/15:0/18:2(9Z,12Z)) (SMP18275); De Novo Triacylglycerol Biosynthesis TG(18:0/15:0/18:3(6Z,9Z,12Z)) (SMP18276); De Novo Triacylglycerol Biosynthesis TG(18:0/15:0/18:3(9Z,12Z,15Z)) (SMP18281); De Novo Triacylglycerol Biosynthesis TG(18:0/15:0/18:4(6Z,9Z,12Z,15Z)) (SMP18282); De Novo Triacylglycerol Biosynthesis TG(18:0/15:0/20:0) (SMP18264); De Novo Triacylglycerol Biosynthesis TG(18:0/15:0/20:1(11Z)) (SMP18271); De Novo Triacylglycerol Biosynthesis TG(18:0/15:0/20:2(11Z,14Z)) (SMP32937); De Novo Triacylglycerol Biosynthesis TG(18:0/15:0/20:3(5Z,8Z,11Z)) (SMP18272); De Novo Triacylglycerol Biosynthesis TG(18:0/15:0/20:3(8Z,11Z,14Z)) (SMP32938); De Novo Triacylglycerol Biosynthesis TG(18:0/15:0/20:4(5Z,8Z,11Z,14Z)) (SMP18277); De Novo Triacylglycerol Biosynthesis TG(18:0/15:0/20:4(8Z,11Z,14Z,17Z)) (SMP18283); De Novo Triacylglycerol Biosynthesis TG(18:0/15:0/20:5(5Z,8Z,11Z,14Z,17Z)) (SMP18284); De Novo Triacylglycerol Biosynthesis TG(18:0/15:0/22:0) (SMP18265); De Novo Triacylglycerol Biosynthesis TG(18:0/15:0/22:1(13Z)) (SMP18273); De Novo Triacylglycerol Biosynthesis TG(18:0/15:0/22:2(13Z,16Z)) (SMP18278); De Novo Triacylglycerol Biosynthesis TG(18:0/15:0/22:4(7Z,10Z,13Z,16Z)) (SMP18279); De Novo Triacylglycerol Biosynthesis TG(18:0/15:0/22:5(4Z,7Z,10Z,13Z,16Z)) (SMP18280); De Novo Triacylglycerol Biosynthesis TG(18:0/15:0/22:5(7Z,10Z,13Z,16Z,19Z)) (SMP18285); De Novo Triacylglycerol Biosynthesis TG(18:0/15:0/22:6(4Z,7Z,10Z,13Z,16Z,19Z)) (SMP18286); De Novo Triacylglycerol Biosynthesis TG(18:0/15:0/24:0) (SMP18266); De Novo Triacylglycerol Biosynthesis TG(18:0/15:0/24:1(15Z)) (SMP18274); De Novo Triacylglycerol Biosynthesis TG(18:0/16:0/14:1(9Z)) (SMP18291); De Novo Triacylglycerol Biosynthesis TG(18:0/16:0/16:1(9Z)) (SMP18292); De Novo Triacylglycerol Biosynthesis TG(18:0/16:0/18:0) (SMP18287); De Novo Triacylglycerol Biosynthesis TG(18:0/16:0/18:1(11Z)) (SMP16044); De Novo Triacylglycerol Biosynthesis TG(18:0/16:0/18:1(9Z)) (SMP18293); De Novo Triacylglycerol Biosynthesis TG(18:0/16:0/18:2(9Z,12Z)) (SMP18298); De Novo Triacylglycerol Biosynthesis TG(18:0/16:0/18:3(6Z,9Z,12Z)) (SMP18299); De Novo Triacylglycerol Biosynthesis TG(18:0/16:0/18:3(9Z,12Z,15Z)) (SMP16045); De Novo Triacylglycerol Biosynthesis TG(18:0/16:0/18:4(6Z,9Z,12Z,15Z)) (SMP18304); De Novo Triacylglycerol Biosynthesis TG(18:0/16:0/20:0) (SMP18288); De Novo Triacylglycerol Biosynthesis TG(18:0/16:0/20:1(11Z)) (SMP18294); De Novo Triacylglycerol Biosynthesis TG(18:0/16:0/20:2(11Z,14Z)) (SMP32939); De Novo Triacylglycerol Biosynthesis TG(18:0/16:0/20:3(5Z,8Z,11Z)) (SMP18295); De Novo Triacylglycerol Biosynthesis TG(18:0/16:0/20:3(8Z,11Z,14Z)) (SMP32940); De Novo Triacylglycerol Biosynthesis TG(18:0/16:0/20:4(5Z,8Z,11Z,14Z)) (SMP18300); De Novo Triacylglycerol Biosynthesis TG(18:0/16:0/20:4(8Z,11Z,14Z,17Z)) (SMP18305); De Novo Triacylglycerol Biosynthesis TG(18:0/16:0/20:5(5Z,8Z,11Z,14Z,17Z)) (SMP18306); De Novo Triacylglycerol Biosynthesis TG(18:0/16:0/22:0) (SMP18289); De Novo Triacylglycerol Biosynthesis TG(18:0/16:0/22:1(13Z)) (SMP18296); De Novo Triacylglycerol Biosynthesis TG(18:0/16:0/22:2(13Z,16Z)) (SMP18301); De Novo Triacylglycerol Biosynthesis TG(18:0/16:0/22:4(7Z,10Z,13Z,16Z)) (SMP18302); De Novo Triacylglycerol Biosynthesis TG(18:0/16:0/22:5(4Z,7Z,10Z,13Z,16Z)) (SMP18303); De Novo Triacylglycerol Biosynthesis TG(18:0/16:0/22:5(7Z,10Z,13Z,16Z,19Z)) (SMP18307); De Novo Triacylglycerol Biosynthesis TG(18:0/16:0/22:6(4Z,7Z,10Z,13Z,16Z,19Z)) (SMP18308); De Novo Triacylglycerol Biosynthesis TG(18:0/16:0/24:0) (SMP18290); De Novo Triacylglycerol Biosynthesis TG(18:0/16:0/24:1(15Z)) (SMP18297); De Novo Triacylglycerol Biosynthesis TG(18:0/16:1(9Z)/14:1(9Z)) (SMP18422); De Novo Triacylglycerol Biosynthesis TG(18:0/16:1(9Z)/16:1(9Z)) (SMP18423); De Novo Triacylglycerol Biosynthesis TG(18:0/16:1(9Z)/18:0) (SMP18419); De Novo Triacylglycerol Biosynthesis TG(18:0/16:1(9Z)/18:1(11Z)) (SMP30240); De Novo Triacylglycerol Biosynthesis TG(18:0/16:1(9Z)/18:1(9Z)) (SMP18426); De Novo Triacylglycerol Biosynthesis TG(18:0/16:1(9Z)/18:2(9Z,12Z)) (SMP18431); De Novo Triacylglycerol Biosynthesis TG(18:0/16:1(9Z)/18:3(6Z,9Z,12Z)) (SMP18432); De Novo Triacylglycerol Biosynthesis TG(18:0/16:1(9Z)/18:3(9Z,12Z,15Z)) (SMP18437); De Novo Triacylglycerol Biosynthesis TG(18:0/16:1(9Z)/18:4(6Z,9Z,12Z,15Z)) (SMP18438); De Novo Triacylglycerol Biosynthesis TG(18:0/16:1(9Z)/20:0) (SMP18425); De Novo Triacylglycerol Biosynthesis TG(18:0/16:1(9Z)/20:1(11Z)) (SMP18427); De Novo Triacylglycerol Biosynthesis TG(18:0/16:1(9Z)/20:2(11Z,14Z)) (SMP32941); De Novo Triacylglycerol Biosynthesis TG(18:0/16:1(9Z)/20:3(5Z,8Z,11Z)) (SMP18428); De Novo Triacylglycerol Biosynthesis TG(18:0/16:1(9Z)/20:3(8Z,11Z,14Z)) (SMP32942); De Novo Triacylglycerol Biosynthesis TG(18:0/16:1(9Z)/20:4(5Z,8Z,11Z,14Z)) (SMP18433); De Novo Triacylglycerol Biosynthesis TG(18:0/16:1(9Z)/20:4(8Z,11Z,14Z,17Z)) (SMP18439); De Novo Triacylglycerol Biosynthesis TG(18:0/16:1(9Z)/20:5(5Z,8Z,11Z,14Z,17Z)) (SMP18440); De Novo Triacylglycerol Biosynthesis TG(18:0/16:1(9Z)/22:0) (SMP18420)